Purine metabolism in an organism or community that the file does not name
Subsystem of iNmo686_input (zoey-rw/soil_microbe_GEMs), a genome-scale metabolic model of an organism or community that the file does not name. It holds 29 reactions and 38 genes.
The model file names no subsystems; reactions are grouped by the subsystem or pathway that their identifiers have in BiGG, VMH, KEGG or MetaCyc, so a group may be only a fragment of its pathway.

1. ATP:AMP phosphotransferase, EC 2.7.4.3
   ATP + AMP + H+ <-> 2 ADP  (cytosol)
   Genes: NITMOv2_RS05705

2. Urea amidohydrolase, EC 3.5.1.5
   H2O + 2 H+ + Urea <-> CO2 + 2 NH3  (cytosol)
   Genes: (NITMOv2_RS05840 and NITMOv2_RS05830 and NITMOv2_RS05820) or (NITMOv2_RS05855 and NITMOv2_RS05845 and NITMOv2_RS05850)

3. ATP:nucleoside-diphosphate phosphatransferase, EC 2.7.4.6
   ATP + GDP <-> ADP + GTP  (cytosol)
   Genes: NITMOv2_RS08355

4. ATP:sulfate adenylyltransferase, EC 2.7.7.4
   ATP + Sulfate <-> PPi + APS  (cytosol)
   Genes: NITMOv2_RS15030 or NITMOv2_RS01510 or NITMOv2_RS13655 or NITMOv2_RS01515 or NITMOv2_RS17625

5. ATP:adenylylsulfate 3'-phosphotransferase, EC 2.7.1.25
   ATP + APS -> ADP + 3-phosphoadenylylsulfate + H+  (cytosol)
   Genes: NITMOv2_RS01515 or NITMOv2_RS17625

6. 5-Phosphoribosylamine:pyrophosphate phosphoribosyltransferase, EC 2.4.2.14
   H2O + L-Glutamine + PRPP -> PPi + L-Glutamate + H+ + 5-Phosphoribosylamine  (cytosol)
   Genes: NITMOv2_RS06085 or NITMOv2_RS10585 or NITMOv2_RS01505

7. 5-Phospho-D-ribosylamine:glycine ligase (ADP-forming), EC 6.3.4.13
   ATP + Glycine + 5-Phosphoribosylamine -> ADP + Phosphate + H+ + GAR  (cytosol)
   Genes: NITMOv2_RS09445

8. 10-Formyltetrahydrofolate:5'-phosphoribosylglycinamide, EC 2.1.2.2
   10-Formyltetrahydrofolate + GAR -> H+ + Tetrahydrofolate + N-Formyl-GAR  (cytosol)
   Genes: NITMOv2_RS22470 or NITMOv2_RS22470

9. 5'-Phosphoribosylformylglycinamide:L-glutamine amido-ligase, EC 6.3.5.3
   H2O + ATP + L-Glutamine + N-Formyl-GAR -> ADP + Phosphate + L-Glutamate + H+ + 5'-Phosphoribosylformylglycinamidine  (cytosol)
   Genes: NITMOv2_RS06080 and NITMOv2_RS06045 and NITMOv2_RS06050

10. 2-(Formamido)-N1-(5-phosphoribosyl)acetamidine cyclo-ligase, EC 6.3.3.1
   ATP + 5'-Phosphoribosylformylglycinamidine <-> ADP + Phosphate + H+ + AIR  (cytosol)
   Genes: NITMOv2_RS05150 or NITMOv2_RS05150

11. 5-amino-1-(5-phospho-D-ribosyl)imidazole:carbon-dioxide ligase, EC 6.3.4.18
   ATP + H2CO3 + AIR <-> ADP + Phosphate + H+ + 5-phosphoribosyl-5-carboxyaminoimidazole  (cytosol)
   Genes: NITMOv2_RS19710

12. 5-carboxyamino-1-(5-phospho-D-ribosyl)imidazole carboxymutase, EC 5.4.99.18
   5-phosphoribosyl-5-carboxyaminoimidazole <-> 5'-Phosphoribosyl-4-carboxy-5-aminoimidazole  (cytosol)
   Genes: NITMOv2_RS19710

13. 1-(5-Phosphoribosyl)-5-amino-4-carboxyimidazole:L-aspartate ligase, EC 6.3.2.6
   ATP + L-Aspartate + 5'-Phosphoribosyl-4-carboxy-5-aminoimidazole -> ADP + Phosphate + H+ + SAICAR  (cytosol)
   Genes: NITMOv2_RS06035 or NITMOv2_RS05150

14. 1-(5'-Phosphoribosyl)-5-amino-4-(N-succinocarboxamide)-imidazole, EC 4.3.2.2
   SAICAR <-> H+ + Fumarate + AICAR  (cytosol)
   Genes: NITMOv2_RS06025 or NITMOv2_RS06025

15. N6-(1,2-Dicarboxyethyl)AMP AMP-lyase, EC 4.3.2.2
   Adenylosuccinate <-> AMP + Fumarate  (cytosol)
   Genes: NITMOv2_RS06025 or NITMOv2_RS06025

16. 10-Formyltetrahydrofolate:5'-phosphoribosyl-5-amino-4-, EC 2.1.2.3
   10-Formyltetrahydrofolate + AICAR -> Tetrahydrofolate + FAICAR  (cytosol)
   Genes: NITMOv2_RS09440 and NITMOv2_RS09440

17. IMP 1,2-hydrolase (decyclizing), EC 2.1.2.3, 3.5.4.10
   H2O + IMP <-> FAICAR  (cytosol)
   Genes: NITMOv2_RS09440 and NITMOv2_RS09440

18. IMP:NAD+ oxidoreductase, EC 1.1.1.205
   H2O + NAD + IMP <-> NADH + H+ + XMP  (cytosol)
   Genes: NITMOv2_RS17700 or NITMOv2_RS06210 or NITMOv2_RS06815

19. Xanthosine-5'-phosphate:L-glutamine amido-ligase (AMP-forming), EC 6.3.5.2
   H2O + ATP + L-Glutamine + XMP -> PPi + AMP + L-Glutamate + 3 H+ + GMP  (cytosol)
   Genes: NITMOv2_RS06215

20. ATP:(d)GMP phosphotransferase, EC 2.7.4.8
   ATP + H+ + GMP <-> ADP + GDP  (cytosol)
   Genes: NITMOv2_RS09595 or NITMOv2_RS09595

21. IMP:L-aspartate ligase (GDP-forming), EC 6.3.4.4
   GTP + L-Aspartate + IMP -> Phosphate + GDP + 2 H+ + Adenylosuccinate  (cytosol)
   Genes: NITMOv2_RS18630

22. Ribonucleotide reductase: ADP, EC 1.17.4.1
   ADP + trdrd <-> H2O + dADP + trdox  (cytosol)
   Genes: NITMOv2_RS07150 or NITMOv2_RS06565 or NITMOv2_RS10630 or NITMOv2_RS14405

23. ATP:nucleoside-diphosphate phosphatransferase, EC 2.7.4.6
   ATP + dADP <-> ADP + dATP  (cytosol)
   Genes: NITMOv2_RS08355

24. Ribonucleotide reductase: GDP, EC 1.17.4.1
   GDP + trdrd <-> H2O + dGDP + trdox  (cytosol)
   Genes: NITMOv2_RS07150 or NITMOv2_RS06565 or NITMOv2_RS10630 or NITMOv2_RS14405

25. ATP:nucleoside-diphosphate phosphatransferase, EC 2.7.4.6
   ATP + dGDP <-> ADP + dGTP  (cytosol)
   Genes: NITMOv2_RS08355

26. Adenosine:orthophosphate ribosyltransferase, EC 2.4.2.1
   Phosphate + Adenosine <-> Adenine + Ribose 1-phosphate  (cytosol)
   Genes: unknown gene

27. AMP:pyrophosphate phosphoribosyltransferase, EC 2.4.2.7, 2.4.2.8
   PRPP + Adenine -> PPi + AMP + H+  (cytosol)
   Genes: NITMOv2_RS05300

28. guanosine:orthophosphate ribosyltransferase, EC 2.4.2.1, 2.4.2.15
   Phosphate + Guanosine <-> Guanine + Ribose 1-phosphate  (cytosol)
   Genes: unknown gene

29. GMP:pyrophosphate phosphoribosyltransferase, EC 2.4.2.22, 2.4.2.7, 2.4.2.8
   PRPP + Guanine -> PPi + H+ + GMP  (cytosol)
   Genes: NITMOv2_RS08160

Genes: NITMOv2_RS05705, NITMOv2_RS05840, NITMOv2_RS05830, NITMOv2_RS05820, NITMOv2_RS05855, NITMOv2_RS05845, NITMOv2_RS05850, NITMOv2_RS08355, NITMOv2_RS09595, NITMOv2_RS01515, NITMOv2_RS17625, NITMOv2_RS15030, NITMOv2_RS01510, NITMOv2_RS13655, NITMOv2_RS06085, NITMOv2_RS10585, NITMOv2_RS01505, NITMOv2_RS06025, NITMOv2_RS09440, NITMOv2_RS17700, NITMOv2_RS06210, NITMOv2_RS06815, NITMOv2_RS18630, NITMOv2_RS06215, NITMOv2_RS09445, NITMOv2_RS05150, NITMOv2_RS22470, NITMOv2_RS06080, NITMOv2_RS06045, NITMOv2_RS06050, NITMOv2_RS06035, NITMOv2_RS19710, NITMOv2_RS07150, NITMOv2_RS06565, NITMOv2_RS10630, NITMOv2_RS14405, NITMOv2_RS05300, NITMOv2_RS08160